Lactobacillus sp. HMSC073B09 (Tjmoutinho/Lactobacillus): Pentose phosphate pathway
Organism: Lactobacillus sp. HMSC073B09
18 reactions and 22 genes.
The model file names no subsystems; reactions are grouped by the subsystem or pathway that their identifiers have in BiGG, VMH, KEGG or MetaCyc, so a group may be only a fragment of its pathway.

1. beta-D-Glucose:NAD+ 1-oxoreductase (rxn01108_c), EC 1.1.1.118, 1.1.1.47
   NAD + beta-D-Glucose ⇌ NADH + H+ + Gluconolactone  (cytosol)
   Genes: 1739438_._3_._peg_._376 or 1739438_._3_._peg_._376

2. beta-D-Glucose:NADP+ 1-oxoreductase (rxn01109_c), EC 1.1.1.119, 1.1.1.47
   NADP + beta-D-Glucose ⇌ NADPH + H+ + Gluconolactone  (cytosol)
   Genes: 1739438_._3_._peg_._376 or 1739438_._3_._peg_._376

3. ATP:D-ribose 5-phosphotransferase (rxn00772_c), EC 2.7.1.15
   ATP + D-Ribose ⇌ ADP + H+ + ribose-5-phosphate  (cytosol)
   Genes: 1739438_._3_._peg_._944

4. ATP:D-ribose-5-phosphate diphosphotransferase (rxn00770_c), EC 2.7.6.1
   ATP + ribose-5-phosphate ⇌ AMP + H+ + PRPP  (cytosol)
   Genes: 1739438_._3_._peg_._2532 or 1739438_._3_._peg_._776

5. D-Ribose 1,5-phosphomutase (rxn00778_c), EC 5.4.2.2, 5.4.2.7
   Ribose 1-phosphate ⇌ ribose-5-phosphate  (cytosol)
   Genes: 1739438_._3_._peg_._1001 or 1739438_._3_._peg_._1989

6. ATP:2-dehydro-3-deoxy-D-gluconate 6-phosphotransferase (rxn01123_c), EC 2.7.1.178, 2.7.1.45
   ATP + 2-keto-3-deoxygluconate ⇌ ADP + H+ + 2-Keto-3-deoxy-6-phosphogluconate  (cytosol)
   Genes: 1739438_._3_._peg_._1613 or 1739438_._3_._peg_._951

7. 2-dehydro-3-deoxy-D-gluconate-6-phosphate D-glyceraldehyde-3-phosphate-lyase (rxn03884_c), EC 4.1.2.-, 4.1.2.14
   2-Keto-3-deoxy-6-phosphogluconate ⇌ Pyruvate + Glyceraldehyde3-phosphate  (cytosol)
   Genes: (1739438_._3_._peg_._150 or 1739438_._3_._peg_._158) and 1739438_._3_._peg_._158

8. sedoheptulose-7-phosphate:D-glyceraldehyde-3-phosphate glyceronetransferase (rxn01333_c), EC 2.2.1.2
   Glyceraldehyde3-phosphate + Sedoheptulose7-phosphate ⇌ D-fructose-6-phosphate + D-Erythrose4-phosphate  (cytosol)
   Genes: 1739438_._3_._peg_._890

9. 2-deoxy-D-ribose-5-phosphate acetaldehyde-lyase (D-glyceraldehyde-3-phosphate-forming) (rxn00784_c), EC 4.1.2.4
   deoxyribose-5-phosphate ⇌ Acetaldehyde + Glyceraldehyde3-phosphate  (cytosol)
   Genes: 1739438_._3_._peg_._1002 or 1739438_._3_._peg_._368

10. ATP:(R)-glycerate 2-phosphotransferase (rxn08647_c), EC 2.7.1.-, 2.7.1.165, 2.7.1.31
   ATP + Glycerate ⇌ ADP + H+ + 2-Phospho-D-glycerate  (cytosol)
   Genes: 1739438_._3_._peg_._1527

11. 2-Deoxy-D-ribose 1-phosphate 1,5-phosphomutase (rxn01986_c), EC 5.4.2.7
   deoxyribose-1-phosphate ⇌ deoxyribose-5-phosphate  (cytosol)
   Genes: 1739438_._3_._peg_._1001

12. Deoxyribokinase (rxn01987_c), EC 2.7.1.15
   ADP + H+ + deoxyribose-5-phosphate ⇌ ATP + Thyminose  (cytosol)
   Genes: 1739438_._3_._peg_._944

13. ATP:D-Gluconate 6-phosphotransferase (rxn01275_c), EC 2.7.1.12
   ATP + GLCN ⇌ ADP + H+ + 6-Phospho-D-gluconate  (cytosol)
   Genes: 1739438_._3_._peg_._1327 or 1739438_._3_._peg_._1327

14. 6-Phospho-D-gluconate:NADP+ 2-oxidoreductase (decarboxylating) (rxn01115_c), EC 1.1.1.351, 1.1.1.44
   NADP + 6-Phospho-D-gluconate → NADPH + CO2 + D-Ribulose5-phosphate  (cytosol)
   Genes: 1739438_._3_._peg_._1328 or 1739438_._3_._peg_._2273

15. D-Ribulose-5-phosphate 3-epimerase (rxn01116_c), EC 5.1.3.1
   D-Ribulose5-phosphate ⇌ D-Xylulose5-phosphate  (cytosol)
   Genes: 1739438_._3_._peg_._2213 or 1739438_._3_._peg_._2776

16. D-Xylulose 5-phosphate D-glyceraldehyde-3-phosphate-lyase (adding phosphate; acetyl-phosphate-forming) (rxn01187_c), EC 4.1.2.22, 4.1.2.9
   Phosphate + D-Xylulose5-phosphate → H2O + Glyceraldehyde3-phosphate + Acetylphosphate  (cytosol)
   Genes: 1739438_._3_._peg_._679

17. beta-D-Glucose-6-phosphate:NADP+ 1-oxoreductase (rxn01975_c), EC 1.1.1.49
   NADP + beta-D-Glucose 6-phosphate ⇌ NADPH + H+ + 6-phospho-D-glucono-1-5-lactone  (cytosol)
   Genes: 1739438_._3_._peg_._1048

18. 6-Phospho-D-glucono-1,5-lactone lactonohydrolase (rxn01476_c), EC 3.1.1.31
   H2O + 6-phospho-D-glucono-1-5-lactone → H+ + 6-Phospho-D-gluconate  (cytosol)
   Genes: 1739438_._3_._peg_._538

Genes: 1739438_._3_._peg_._376, 1739438_._3_._peg_._150, 1739438_._3_._peg_._158, 1739438_._3_._peg_._944, 1739438_._3_._peg_._1613, 1739438_._3_._peg_._951, 1739438_._3_._peg_._2213, 1739438_._3_._peg_._2776, 1739438_._3_._peg_._1527, 1739438_._3_._peg_._538, 1739438_._3_._peg_._890, 1739438_._3_._peg_._1001, 1739438_._3_._peg_._1002, 1739438_._3_._peg_._368, 1739438_._3_._peg_._2532, 1739438_._3_._peg_._776, 1739438_._3_._peg_._1328, 1739438_._3_._peg_._2273, 1739438_._3_._peg_._679, 1739438_._3_._peg_._1327, 1739438_._3_._peg_._1048, 1739438_._3_._peg_._1989